One subsystem of 777.26 (emmamglass/Bacterial_Pathogens_GENRE_Database), a genome-scale metabolic model of Coxiella burnetii: 7 reactions and 6 genes.
The model file names no subsystems; reactions are grouped by the subsystem or pathway that their identifiers have in BiGG, VMH, KEGG or MetaCyc, so a group may be only a fragment of its pathway.
Identifiers like achr:C2U31_11105 are KEGG genes, often of other species, which seem to stand in for this genome's matching genes.

reaction | equation | compartment | EC | gene rule | PMID
ATP:propanoate phosphotransferase | Propionate + ATP <=> Propionyl phosphate + ADP | cytosol | 2.7.2.1, 2.7.2.15 | achr:C2U31_11105 | -
Glycerone-Phosphate Phosphate-Lyase (Methylglyoxal-Forming) | Glycerone-phosphate => 2-Oxopropanal + Phosphate | cytosol | 4.2.3.3 | cbs:COXBURSA331_A1097 | -
(2S,3R)-3-Hydroxybutane-1,2,3-tricarboxylate pyruvate-lyase | Methylisocitrate <=> Pyruvate + Succinate | cytosol | 4.1.3.30 | cbu:CBU_0771 | -
ATP:propanoate adenyltransferase | ATP + Propionate => Propionyladenylate + PPi | cytosol | 6.2.1.1, 6.2.1.17 | pob:LPB03_14130 | -
Propionyladenylate:Coa Propionyltransferase | CoA + Propionyladenylate <=> AMP + H+ + Propionyl-CoA | cytosol | 6.2.1.1, 6.2.1.17 | pob:LPB03_14130 | -
Propanoyl-Coa:Oxaloacetate C-Propanoyltransferase | H2O + Oxaloacetate + Propionyl-CoA => 2-Methylcitrate + CoA + H+ | cytosol | 2.3.3.5, 4.1.3.31 | cbs:COXBURSA331_A1176 | -
2-Hydroxybutane-1,2,3-tricarboxylate hydro-lyase | 2-Methylcitrate <=> cis-2-Methylaconitate + H2O | cytosol | 4.2.1.79 | cbu:CBU_0912 | -

Subsystem: Propanoate metabolism